blankName (JBiaggi/GECKO): Fructose and mannose metabolism
Organism: Yarrowia lipolytica CLIB122
16 reactions and 10 genes.

1. D-sorbitol dehydrogenase (D-fructose producing)
   NAD + D-glucitol + 4.23064 prot_Q6C648 → H+_p+1 + NADH + D-fructose  (cytoplasm)
   Genes: YALI0E12463g

2. mannose-1-phosphate guanylyltransferase
   H+_p+1 + GTP + D-mannose 1-phosphate + 0.760472 prot_Q6CCU3 → diphosphate + GDP-alpha-D-mannose  (cytoplasm)
   Genes: YALI0C06490g

3. mannitol dehydrogenase (reversible)
   H+_p+1 + NADPH + D-fructose + 1.7731 prot_Q6CDK7 → D-mannitol + NADP(+)  (cytoplasm)
   Genes: YALI0B23188g

4. mannitol dehydrogenase
   D-mannitol + NADP(+) + 3.46038 prot_Q6CDK7 → H+_p+1 + NADPH + D-fructose  (cytoplasm)
   Genes: YALI0B23188g

5. hexokinase (D-fructose:ATP)
   ATP + D-fructose + 0.26384 prot_F2Z672 → H+_p+1 + ADP + D-fructose 6-phosphate  (cytoplasm)
   Genes: YALI0B22308g

6. mannose-6-phosphate isomerase (reversible)
   D-fructose 6-phosphate + 0.0898306 prot_Q6CE59 → D-mannose 6-phosphate  (cytoplasm)
   Genes: YALI0B18348g

7. mannose-6-phosphate isomerase
   D-mannose 6-phosphate + 0.566678 prot_Q6CE59 → D-fructose 6-phosphate  (cytoplasm)
   Genes: YALI0B18348g

8. 6-phosphofructo-2-kinase
   ATP + D-fructose 6-phosphate + 0.477621 prot_Q6C045 → H+_p+1 + ADP + beta-D-fructose 2,6-bisphosphate  (cytoplasm)
   Genes: YALI0F27885g

9. fructose-2,6-bisphosphate 2-phosphatase
   beta-D-fructose 2,6-bisphosphate + H2O + 4.52472 prot_Q6C5J2 → D-fructose 6-phosphate + phosphate  (cytoplasm)
   Genes: YALI0E17633g

10. 6-phosphofructo-2-kinase
   ATP + D-fructose 6-phosphate + 0.349361 prot_Q6C8B6 → H+_p+1 + ADP + beta-D-fructose 2,6-bisphosphate  (cytoplasm)
   Genes: YALI0D21010g

11. phosphomannomutase (reversible)
   D-mannose 6-phosphate + 0.100128 prot_Q6C985 → D-mannose 1-phosphate  (cytoplasm)
   Genes: YALI0D13112g

12. phosphomannomutase
   D-mannose 1-phosphate + 0.092998 prot_Q6C985 → D-mannose 6-phosphate  (cytoplasm)
   Genes: YALI0D13112g

13. hexokinase (D-mannose:ATP)
   ATP + D-mannose + 0.26384 prot_F2Z672 → H+_p+1 + ADP + D-mannose 6-phosphate  (cytoplasm)
   Genes: YALI0B22308g

14. L-sorbitol dehydrogenase (L-sorbose-producing)
   NAD + L-glucitol + 4.23064 prot_Q6C648 → H+_p+1 + NADH + L-sorbose  (cytoplasm)
   Genes: YALI0E12463g

15. D-fructose 1-phosphate D-glyceraldehyde-3-phosphate-lyase
   D-fructose 1-phosphate + 1.35305 prot_Q6C4K5 → D-glyceraldehyde + dihydroxyacetone phosphate  (cytoplasm)
   Genes: YALI0E26004g

16. D-fructose 1-phosphate D-glyceraldehyde-3-phosphate-lyase (reversible)
   D-glyceraldehyde + dihydroxyacetone phosphate + 1.11824 prot_Q6C4K5 → D-fructose 1-phosphate  (cytoplasm)
   Genes: YALI0E26004g

Genes: YALI0E26004g, YALI0E12463g, YALI0E17633g, YALI0B22308g, YALI0C06490g, YALI0B18348g, YALI0D13112g, YALI0F27885g, YALI0D21010g, YALI0B23188g